SRR9220051.asm1 (Gibbons-Lab/2021_microbiome_course_data): Pentose phosphate pathway
Organism: an organism or community that the file does not name
15 reactions and 27 genes.
The model file names no subsystems; reactions are grouped by the subsystem or pathway that their identifiers have in BiGG, VMH, KEGG or MetaCyc, so a group may be only a fragment of its pathway.

- D-Glucose 6-phosphate + Nicotinamide adenine dinucleotide phosphate <-> 6-phospho-D-glucono-1,5-lactone + H+ + Nicotinamide adenine dinucleotide phosphate - reduced in the cytosol. Glucose 6-phosphate dehydrogenase (EC 1.1.1.363, 1.1.1.49), encoded by k141_105_160. Rhea 15841, 15842; KEGG R00835; MetaNetX MNXR99907.
- 6-phospho-D-glucono-1,5-lactone + H2O -> 6-Phospho-D-gluconate + H+ in the cytosol. 6-phosphogluconolactonase (EC 3.1.1.31), encoded by k141_100_18 or k141_105_160 or k141_250_32. Rhea 12556, 12557; KEGG R02035; MetaNetX MNXR102539.
- 6-Phospho-D-gluconate -> 2-Dehydro-3-deoxy-D-gluconate 6-phosphate + H2O in the cytosol. 6-phosphogluconate dehydratase (EC 4.2.1.12), encoded by k141_105_159 or k141_222_45 or k141_86_7. Rhea 17277, 17278; KEGG R02036; MetaNetX MNXR97898.
- 2-Dehydro-3-deoxy-D-gluconate 6-phosphate -> Glyceraldehyde 3-phosphate + Pyruvate in the cytosol. 2-dehydro-3-deoxy-phosphogluconate aldolase (EC 4.1.2.14, 4.1.2.55), encoded by k141_105_158 or k141_191_16. Rhea 17089, 17090; KEGG R05605; MetaNetX MNXR97897.
- Glyceraldehyde 3-phosphate + Sedoheptulose 7-phosphate <-> D-Erythrose 4-phosphate + D-Fructose 6-phosphate in the cytosol. Transaldolase (EC 2.2.1.2), encoded by k141_134_5 or k141_137_2 or k141_5_52. Rhea 17053, 17054; KEGG R01827; MetaNetX MNXR104715.
- Sedoheptulose 1,7-bisphosphate <-> Dihydroxyacetone phosphate + D-Erythrose 4-phosphate in the cytosol. Sedoheptulose 1,7-bisphosphate D-glyceraldehyde-3-phosphate-lyase (EC 4.1.2.13), encoded by k141_139_13 or k141_193_3 or k141_265_7 or k141_84_41. Rhea 30167, 30168; KEGG R01829; MetaNetX MNXR99461.
- D-Erythrose 4-phosphate + D-Xylulose 5-phosphate <-> D-Fructose 6-phosphate + Glyceraldehyde 3-phosphate in the cytosol. Transketolase (EC 2.2.1.1), encoded by k141_134_6 or k141_21_3. Rhea 27626, 27627; KEGG R01830; MetaNetX MNXR104869.
- Alpha-D-Ribose 5-phosphate + D-Xylulose 5-phosphate <-> Glyceraldehyde 3-phosphate + Sedoheptulose 7-phosphate in the cytosol. Transketolase (EC 2.2.1.1), encoded by k141_134_6 or k141_21_3. MetaNetX MNXR104868.
- ATP + Sedoheptulose 7-phosphate -> ADP + H+ + Sedoheptulose 1,7-bisphosphate in the cytosol. Phosphofructokinase (s7p) (EC 2.7.1.11), encoded by k141_5_18. Rhea 31443, 31444; KEGG R01843; MetaNetX MNXR102510.
- H2O + Sedoheptulose 1,7-bisphosphate -> Phosphate + Sedoheptulose 7-phosphate in the cytosol. Sedoheptulose-bisphosphatase (EC 3.1.3.11, 3.1.3.37), encoded by k141_5_27. Rhea 17461, 17462; KEGG R01845; MetaNetX MNXR104279.
- 6-Phospho-D-gluconate + Nicotinamide adenine dinucleotide phosphate -> CO2 + Nicotinamide adenine dinucleotide phosphate - reduced + D-Ribulose 5-phosphate in the cytosol. Phosphogluconate dehydrogenase (EC 1.1.1.351, 1.1.1.44), encoded by k141_180_62 or k141_84_27. Rhea 10116, 10117; KEGG R01528; MetaNetX MNXR100389.
- D-Ribulose 5-phosphate <-> D-Xylulose 5-phosphate in the cytosol. Ribulose 5-phosphate 3-epimerase (EC 5.1.3.1), encoded by k141_195_171 or k141_195_43 or k141_46_116. Rhea 13677, 13678; KEGG R01529; MetaNetX MNXR104083.
- Alpha-D-Ribose 5-phosphate <-> D-Ribulose 5-phosphate in the cytosol. Ribose-5-phosphate isomerase (EC 5.3.1.6), encoded by k141_121_13 or k141_46_110. MetaNetX MNXR104084.
- D-Glucose 6-phosphate <-> Beta D glucose 6 phosphate in the cytosol. Glucose 6 phosphate isomerase (EC 5.1.3.15, 5.3.1.9), encoded by k141_230_2. MetaNetX MNXR99909.
- Beta D glucose 6 phosphate + Nicotinamide adenine dinucleotide phosphate -> 6-phospho-D-glucono-1,5-lactone + H+ + Nicotinamide adenine dinucleotide phosphate - reduced in the cytosol. Beta-D-Glucose-6-phosphate NADP+ 1-oxoreductase (EC 1.1.1.363, 1.1.1.49), encoded by k141_105_160. KEGG R02736; MetaNetX MNXR99903.

Genes: k141_105_158, k141_191_16, k141_105_159, k141_222_45, k141_86_7, k141_139_13, k141_193_3, k141_265_7, k141_84_41, k141_105_160, k141_230_2, k141_180_62, k141_84_27, k141_5_18, k141_100_18, k141_250_32, k141_195_171, k141_195_43, k141_46_116, k141_121_13, k141_46_110, k141_5_27, k141_134_5, k141_137_2, k141_5_52, k141_134_6, k141_21_3